One subsystem of 2702.98 (emmamglass/bacterialvaginosis_interactions), a genome-scale metabolic model of Gardnerella vaginalis: 3 reactions and 5 genes.
The model file names no subsystems; reactions are grouped by the subsystem or pathway that their identifiers have in BiGG, VMH, KEGG or MetaCyc, so a group may be only a fragment of its pathway.
The model names genes by KEGG entries, such as sgo:SGO_0459. These are probably homologs, not this organism's own genes.

1. N-Succinyl-LL-2,6-diaminoheptanedioate amidohydrolase, EC 3.5.1.18
   N-Succinyl-L-2,6-diaminopimelate + H2O <=> Succinate + LL-2,6-Diaminopimelate  (cytosol)
   Genes: sgo:SGO_0459

2. Udp-N-Acetylmuramoyl-L-Alanyl-D-Glutamate:(L)-Meso-2,6-Diaminoheptanedioate Gamma-Ligase (Adp-Forming), EC 6.3.2.13
   meso-2,6-Diaminopimelate + UDP-N-acetylmuramoyl-L-alanyl-D-glutamate + ATP => UDP-N-acetylmuramoyl-L-alanyl-D-gamma-glutamyl-meso-2-6-diaminopimelate + ADP + Phosphate + H+  (cytosol)
   Genes: blo:BL1356 or pacd:EGX94_09825

3. UDP-N-acetylmuramoyl-L-alanyl-D-glutamyl-meso-2,6-diaminopimeloyl-D-alanyl-D-alanine synthetase, EC 6.3.2.10, 6.3.2.15
   Ala-Ala + UDP-N-acetylmuramoyl-L-alanyl-D-gamma-glutamyl-meso-2-6-diaminopimelate + ATP <=> UDP-N-acetylmuramoyl-L-alanyl-D-glutamyl-6-carboxy-L-lysyl-D-alanyl- D-alanine + ADP + Phosphate + H+  (cytosol)
   Genes: slac:SKTS_14590 or gvh:HMPREF9231_1087

Genes: slac:SKTS_14590, gvh:HMPREF9231_1087, sgo:SGO_0459, blo:BL1356, pacd:EGX94_09825

Subsystem: Lysine biosynthesis